One subsystem of Lactobacillus paracasei subsp. paracasei JCM 8130 (Tjmoutinho/Lactobacillus), a genome-scale metabolic model of Lacticaseibacillus paracasei subsp. paracasei ATCC 25302 = DSM 5622 = JCM 8130: 15 reactions and 15 genes.
The model file names no subsystems; reactions are grouped by the subsystem or pathway that their identifiers have in BiGG, VMH, KEGG or MetaCyc, so a group may be only a fragment of its pathway.

1. 5-Amino-2-oxopentanoate:2-oxoglutarate aminotransferase, EC 2.6.1.9
   2-Oxoglutarate + L-histidinol-phosphate ⇌ L-Glutamate + imidazole acetol-phosphate  (cytosol)
   Genes: 1226298_._3_._peg_._1402 or 1226298_._3_._peg_._1412

2. N-Formyl-L-glutamate amidohydrolase, EC 3.5.1.68
   H2O + N-Formyl-L-glutamate ⇌ L-Glutamate + Formate  (cytosol)
   Genes: 1226298_._3_._peg_._1535

3. N-Formimino-L-glutamate formiminohydrolase, EC 3.5.3.8
   L-Glutamate + Formamide → H2O + N-Formimino-L-glutamate  (cytosol)
   Genes: 1226298_._3_._peg_._1726

4. 5-Formiminotetrahydrofolate:L-glutamate N-formiminotransferase, EC 2.1.2.5
   L-Glutamate + 5-Formiminotetrahydrofolate ⇌ Tetrahydrofolate + N-Formimino-L-glutamate  (cytosol)
   Genes: 1226298_._3_._peg_._1608

5. N-Formyl-L-aspartate amidohydrolase, EC 3.5.1.15, 3.5.1.8
   H2O + N-Formyl-L-aspartate ⇌ L-Aspartate + Formate  (cytosol)
   Genes: 1226298_._3_._peg_._2834

6. 1-(5-phospho-D-ribosyl)-ATP:diphosphate phospho-alpha-D-ribosyl-transferase, EC 2.4.2.17
   ATP + PRPP → PPi + H+ + Phosphoribosyl-ATP  (cytosol)
   Genes: 1226298_._3_._peg_._1411

7. Phosphoribosyl-ATP pyrophosphohydrolase, EC 3.6.1.31
   H2O + Phosphoribosyl-ATP → PPi + 2 H+ + Phosphoribosyl-AMP  (cytosol)
   Genes: 1226298_._3_._peg_._1403 and 1226298_._3_._peg_._1404

8. 1-(5-phospho-D-ribosyl)-AMP 1,6-hydrolase, EC 3.5.4.19
   H2O + Phosphoribosyl-AMP ⇌ phosphoribosylformiminoaicar-phosphate  (cytosol)
   Genes: 1226298_._3_._peg_._1403 and 1226298_._3_._peg_._1404

9. N-(5'-Phospho-D-ribosylformimino)-5-amino-1- (5''-phospho-D-ribosyl)-4-imidazolecarboxamide ketol-isomerase, EC 5.3.1.16
   H+ + phosphoribosylformiminoaicar-phosphate ⇌ phosphoribulosylformimino-AICAR-phosphate  (cytosol)
   Genes: 1226298_._3_._peg_._1406

10. Imidazole-glycerol-3-phosphate synthase, EC 2.4.2.-, 4.1.3.-, 4.3.2.10
   L-Glutamine + phosphoribulosylformimino-AICAR-phosphate → L-Glutamate + 2 H+ + D-erythro-imidazol-glycerol-phosphate + AICAR  (cytosol)
   Genes: 1226298_._3_._peg_._1405

11. D-erythro-1-(Imidazol-4-yl)glycerol 3-phosphate hydro-lyase, EC 4.2.1.19
   D-erythro-imidazol-glycerol-phosphate → H2O + imidazole acetol-phosphate  (cytosol)
   Genes: 1226298_._3_._peg_._1408

12. L-Histidinol-phosphate phosphohydrolase, EC 3.1.3.15
   H2O + L-histidinol-phosphate → Phosphate + L-Histidinol  (cytosol)
   Genes: 1226298_._3_._peg_._1178

13. L-Histidinol:NAD+ oxidoreductase, EC 1.1.1.23
   NAD + L-Histidinol ⇌ NADH + H+ + L-Histidinal  (cytosol)
   Genes: 1226298_._3_._peg_._1409 or 1226298_._3_._peg_._1409

14. L-Histidinal:NAD+ oxidoreductase, EC 1.1.1.23
   H2O + NAD + L-Histidinal → NADH + 2 H+ + L-Histidine  (cytosol)
   Genes: 1226298_._3_._peg_._1409 or 1226298_._3_._peg_._1409

15. beta-Alanyl-N(pai)-methyl-L-histidine hydrolase, EC 3.4.13.20, 3.4.13.5
   H2O + Anserine ⇌ beta-Alanine + 1-Methylhistidine  (cytosol)
   Genes: 1226298_._3_._peg_._760

Subsystem: Histidine metabolism